One subsystem of AGORA2 Escherichia coli DEC9B, a genome-scale metabolic model of Escherichia coli DEC9B, version 2.01: 16 reactions and 27 genes.

reaction | equation | compartment | EC | gene rule | PMID
3, 4-Dihydroxyphenylethyleneglycol:NAD+ Oxidoreductase | 3,4-Dihydroxymandelaldehyde + proton + Nicotinamide adenine dinucleotide - reduced ⇌ 3,4-Dihydroxyphenylethyleneglycol + Nicotinamide adenine dinucleotide | cytosol | 1.1.1.1 | BD08_RS17875 or WP_001345322.1 or BD08_RS04375 or WP_001345756.1 or BD08_RS16740 or WP_000737337.1 or BD08_RS00990 | -
3-Hydroxyphenylacetate,NADH:oxygen oxidoreductase (3-hydroxylating) | 3-Hydroxyphenylacetate + proton + Nicotinamide adenine dinucleotide - reduced + O2 → (3,4-dihydroxyphenyl)acetate + Water + Nicotinamide adenine dinucleotide | cytosol | 1.14.13.3 | BD08_RS00615 | -
3,4-dihydroxyphenylacetate 2,3-dioxygenase | (3,4-dihydroxyphenyl)acetate + O2 → 5-Carboxymethyl-2-hydroxymuconate semialdehyde + proton | cytosol | 1.13.11.15 | (WP_000516983.1 or BD08_RS00585) or (WP_000516983.1 or BD08_RS00585) | -
4 carboxy 2 hydroxymuconate 6 semialdehyde dehydrogenase | 5-Carboxymethyl-2-hydroxymuconate semialdehyde + Water + Nicotinamide adenine dinucleotide → 5-Carboxymethyl-2-hydroxymuconate + 2 proton + Nicotinamide adenine dinucleotide - reduced | cytosol | 1.1.1.312 | WP_000757512.1 or BD08_RS00580 | -
5 carboxymethyl 2 hydroxymuconate delta isomerase | 5-Carboxymethyl-2-hydroxymuconate ⇌ 5-Carboxy-2-oxohept-3-enedioate | cytosol | 5.3.3.10 | BD08_RS00590 | -
5 carboxy 2 oxohept 3 enedioate decarboxylation | 5-Carboxy-2-oxohept-3-enedioate + proton → 2-Hydroxyhepta-2-4-dienedioate + Carbon dioxide | cytosol | 4.1.1.68 | BD08_RS00575 | -
2-hydroxyhepta-2,4-diene-1,7-dioate isomerase | 2-Hydroxyhepta-2-4-dienedioate ⇌ 2-Oxohept-3-ene-1,7-dioate | cytosol | 4.1.1.68 | BD08_RS00575 or WP_000679073.1 | -
2-oxo-hept-3-ene-1,7-dioate hydratase | 2-Oxohept-3-ene-1,7-dioate + Water → 2,4-Dihydroxyhept-2-enedioate | cytosol | 4.2.1.- | BD08_RS00595 or WP_000459750.1 | -
2,4-dihydroxyhept-2-ene-1,7-dioic acid aldolase | 2,4-Dihydroxyhept-2-enedioate → Pyruvate + Succinic semialdehyde | cytosol | 4.1.2.52 | BD08_RS00600 | -
3-Maleylpyruvate cis-trans-isomerase | Maleylpyruvate ⇌ 3-Fumarylpyruvate | cytosol | - | WP_000861334.1 or WP_000969393.1 | -
prephenate dehydrogenase | Nicotinamide adenine dinucleotide + Prephenate → 3-(4-hydroxyphenyl)pyruvate + Carbon dioxide + Nicotinamide adenine dinucleotide - reduced | cytosol | 1.3.1.12 | BD08_RS09830 | -
4-Hydroxyphenylpyruvate:oxygen oxidoreductase (decarboxylating) | 2 3-(4-hydroxyphenyl)pyruvate + O2 → 2 4-hydroxyphenylacetate + 2 Carbon dioxide | cytosol | - | WP_000815362.1 | -
4-hydroxyphenylacetate,nadh[c]:oxygen oxidoreductase (3-hydroxylating) | 4-hydroxyphenylacetate + proton + Nicotinamide adenine dinucleotide - reduced + O2 → (3,4-dihydroxyphenyl)acetate + Water + Nicotinamide adenine dinucleotide | cytosol | 1.14.13.3 | BD08_RS00615 | -
Tyrosine Transaminase | 2-Oxoglutarate + L-tyrosine ⇌ 3-(4-hydroxyphenyl)pyruvate + L-glutamate | cytosol | 2.6.1.1, 2.6.1.5, 2.6.1.57, 2.6.1.9 | (BD08_RS19285 or WP_000462687.1) or BD08_RS02090 or (BD08_RS13395 and unknown gene) | -
PrephenateNADP+ oxidoreductase(decarboxylating) | Nicotinamide adenine dinucleotide phosphate + Prephenate → 3-(4-hydroxyphenyl)pyruvate + Carbon dioxide + Nicotinamide adenine dinucleotide phosphate - reduced | cytosol | 1.3.1.13 | BD08_RS09830 | -
Tyramine:Oxygen Oxidoreductase (Deaminating) (Flavin-Containing) (Cytosol) | Water + O2 + Tyramine → (4-hydroxyphenyl)acetaldehyde + Hydrogen peroxide + Ammonium | cytosol | 1.4.3.21, 1.4.3.4, 1.4.9.2, 1.4.99.4 | BD08_RS17130 | -

Genes: BD08_RS17875, WP_001345322.1, BD08_RS04375, WP_001345756.1, BD08_RS16740, WP_000737337.1, BD08_RS00990, WP_000815362.1, BD08_RS00615, WP_000757512.1, BD08_RS00580, BD08_RS00575, BD08_RS00590, BD08_RS00600, WP_000516983.1, BD08_RS00585, WP_000679073.1, WP_000861334.1, WP_000969393.1, BD08_RS00595, WP_000459750.1, BD08_RS09830, BD08_RS17130, BD08_RS19285, WP_000462687.1, BD08_RS02090, BD08_RS13395

Subsystem: Tyrosine metabolism